A KEGG organism pathway
Organism: Aspergillus oryzae (Eukaryotes > Fungi > Ascomycetes > Eurotiomycetes)
The steps and any description are KEGG's general ones. This genome's genes are matched to them by orthology.

[Reaction sequence 1]
(1) Acetyl-[acyl-carrier protein] + Malonyl-[acyl-carrier protein] => Acetoacetyl-[acp]. Acetyl-[acyl-carrier protein] + Malonyl-[acyl-carrier protein] <=> Acetoacetyl-[acp] + CO2 + Acyl-carrier protein (R04355, EC 2.3.1.86). Catalysed by fatty acid synthase subunit alpha, fungi type: unnamed protein product (AO090010000107), unnamed protein product (AO090010000171), unnamed protein product (AO090011000046), unnamed protein product (AO090026000012), unnamed protein product (AO090124000083).
(2) Acetoacetyl-[acp] => (3R)-3-Hydroxybutanoyl-[acyl-carrier protein]. (3R)-3-Hydroxybutanoyl-[acyl-carrier protein] + NADP+ <=> Acetoacetyl-[acp] + NADPH + H+ (R04533, EC 1.1.1.100, 2.3.1.86). Catalysed by 3-oxoacyl-[acyl-carrier protein] reductase: unnamed protein product (AO090003000520), unnamed protein product (AO090005000214), unnamed protein product (AO090010000429), unnamed protein product (AO090011000370), unnamed protein product (AO090120000044); fatty acid synthase subunit alpha, fungi type: unnamed protein product.
(3) (3R)-3-Hydroxybutanoyl-[acyl-carrier protein] => But-2-enoyl-[acyl-carrier protein]. (3R)-3-Hydroxybutanoyl-[acyl-carrier protein] <=> But-2-enoyl-[acyl-carrier protein] + H2O (R04428, EC 2.3.1.86). Catalysed by fatty acid synthase subunit beta, fungi type: unnamed protein product (AO090010000108), unnamed protein product (AO090010000156), unnamed protein product (AO090011000040), unnamed protein product (AO090026000013), unnamed protein product (AO090124000084).
(4) But-2-enoyl-[acyl-carrier protein] => Butyryl-[acp]. Butyryl-[acp] + NADP+ <=> But-2-enoyl-[acyl-carrier protein] + NADPH + H+ (R04430, EC 2.3.1.86, 1.3.1.-). Catalysed by fatty acid synthase subunit beta, fungi type: unnamed protein product; mitochondrial enoyl-[acyl-carrier protein] reductase / trans-2-enoyl-CoA reductase: unnamed protein product (AO090124000077).
(5) Butyryl-[acp] + Malonyl-[acyl-carrier protein] => 3-Oxohexanoyl-[acp]. Butyryl-[acp] + Malonyl-[acyl-carrier protein] <=> 3-Oxohexanoyl-[acp] + CO2 + Acyl-carrier protein (R04952, EC 2.3.1.86). Catalysed by fatty acid synthase subunit alpha, fungi type: unnamed protein product.
(6) 3-Oxohexanoyl-[acp] => (3R)-3-Hydroxyhexanoyl-[acyl-carrier protein]. (3R)-3-Hydroxyhexanoyl-[acyl-carrier protein] + NADP+ <=> 3-Oxohexanoyl-[acp] + NADPH + H+ (R04953, EC 1.1.1.100, 2.3.1.86). Catalysed by 3-oxoacyl-[acyl-carrier protein] reductase: unnamed protein product; fatty acid synthase subunit alpha, fungi type: unnamed protein product.
(7) (3R)-3-Hydroxyhexanoyl-[acyl-carrier protein] => trans-Hex-2-enoyl-[acp]. (3R)-3-Hydroxyhexanoyl-[acyl-carrier protein] <=> trans-Hex-2-enoyl-[acp] + H2O (R04954, EC 2.3.1.86). Catalysed by fatty acid synthase subunit beta, fungi type: unnamed protein product.
(8) trans-Hex-2-enoyl-[acp] => Hexanoyl-[acp]. Hexanoyl-[acp] + NADP+ <=> trans-Hex-2-enoyl-[acp] + NADPH + H+ (R04956, EC 2.3.1.86, 1.3.1.-). Catalysed by fatty acid synthase subunit beta, fungi type: unnamed protein product; mitochondrial enoyl-[acyl-carrier protein] reductase / trans-2-enoyl-CoA reductase: unnamed protein product.
(9) Hexanoyl-[acp] + Malonyl-[acyl-carrier protein] => 3-Oxooctanoyl-[acp]. Hexanoyl-[acp] + Malonyl-[acyl-carrier protein] <=> 3-Oxooctanoyl-[acp] + CO2 + Acyl-carrier protein (R04957, EC 2.3.1.86). Catalysed by fatty acid synthase subunit alpha, fungi type: unnamed protein product.
(10) 3-Oxooctanoyl-[acp] => (3R)-3-Hydroxyoctanoyl-[acyl-carrier protein]. (3R)-3-Hydroxyoctanoyl-[acyl-carrier protein] + NADP+ <=> 3-Oxooctanoyl-[acp] + NADPH + H+ (R04536, EC 1.1.1.100, 2.3.1.86). Catalysed by 3-oxoacyl-[acyl-carrier protein] reductase: unnamed protein product; fatty acid synthase subunit alpha, fungi type: unnamed protein product.
(11) (3R)-3-Hydroxyoctanoyl-[acyl-carrier protein] => trans-Oct-2-enoyl-[acp]. (3R)-3-Hydroxyoctanoyl-[acyl-carrier protein] <=> trans-Oct-2-enoyl-[acp] + H2O (R04537, EC 2.3.1.86). Catalysed by fatty acid synthase subunit beta, fungi type: unnamed protein product.
(12) trans-Oct-2-enoyl-[acp] => Octanoyl-[acp]. Octanoyl-[acp] + NADP+ <=> trans-Oct-2-enoyl-[acp] + NADPH + H+ (R04959, EC 2.3.1.86, 1.3.1.-). Catalysed by fatty acid synthase subunit beta, fungi type: unnamed protein product; mitochondrial enoyl-[acyl-carrier protein] reductase / trans-2-enoyl-CoA reductase: unnamed protein product.
(13) Octanoyl-[acp] + Malonyl-[acyl-carrier protein] => 3-Oxodecanoyl-[acp]. Octanoyl-[acp] + Malonyl-[acyl-carrier protein] <=> 3-Oxodecanoyl-[acp] + CO2 + Acyl-carrier protein (R04960, EC 2.3.1.86). Catalysed by fatty acid synthase subunit alpha, fungi type: unnamed protein product.
(14) 3-Oxodecanoyl-[acp] => (3R)-3-Hydroxydecanoyl-[acyl-carrier protein]. (3R)-3-Hydroxydecanoyl-[acyl-carrier protein] + NADP+ <=> 3-Oxodecanoyl-[acp] + NADPH (R04534, EC 1.1.1.100, 2.3.1.86). Catalysed by 3-oxoacyl-[acyl-carrier protein] reductase: unnamed protein product; fatty acid synthase subunit alpha, fungi type: unnamed protein product.
(15) (3R)-3-Hydroxydecanoyl-[acyl-carrier protein] => trans-Dec-2-enoyl-[acp]. (3R)-3-Hydroxydecanoyl-[acyl-carrier protein] <=> trans-Dec-2-enoyl-[acp] + H2O (R04535, EC 2.3.1.86). Catalysed by fatty acid synthase subunit beta, fungi type: unnamed protein product.
(16) trans-Dec-2-enoyl-[acp] => Decanoyl-[acp]. Decanoyl-[acp] + NADP+ <=> trans-Dec-2-enoyl-[acp] + NADPH + H+ (R04962, EC 2.3.1.86, 1.3.1.-). Catalysed by fatty acid synthase subunit beta, fungi type: unnamed protein product; mitochondrial enoyl-[acyl-carrier protein] reductase / trans-2-enoyl-CoA reductase: unnamed protein product.
(17) Decanoyl-[acp] + Malonyl-[acyl-carrier protein] => 3-Oxododecanoyl-[acp]. Decanoyl-[acp] + Malonyl-[acyl-carrier protein] <=> 3-Oxododecanoyl-[acp] + CO2 + Acyl-carrier protein (R04963, EC 2.3.1.86). Catalysed by fatty acid synthase subunit alpha, fungi type: unnamed protein product.
(18) 3-Oxododecanoyl-[acp] => (3R)-3-Hydroxydodecanoyl-[acyl-carrier protein]. (3R)-3-Hydroxydodecanoyl-[acyl-carrier protein] + NADP+ <=> 3-Oxododecanoyl-[acp] + NADPH + H+ (R04964, EC 1.1.1.100, 2.3.1.86). Catalysed by 3-oxoacyl-[acyl-carrier protein] reductase: unnamed protein product; fatty acid synthase subunit alpha, fungi type: unnamed protein product.
(19) (3R)-3-Hydroxydodecanoyl-[acyl-carrier protein] => trans-Dodec-2-enoyl-[acp]. (3R)-3-Hydroxydodecanoyl-[acyl-carrier protein] <=> trans-Dodec-2-enoyl-[acp] + H2O (R04965, EC 2.3.1.86). Catalysed by fatty acid synthase subunit beta, fungi type: unnamed protein product.
(20) trans-Dodec-2-enoyl-[acp] => Dodecanoyl-[acyl-carrier protein]. Dodecanoyl-[acyl-carrier protein] + NADP+ <=> trans-Dodec-2-enoyl-[acp] + NADPH + H+ (R04725, EC 2.3.1.86, 1.3.1.-). Catalysed by fatty acid synthase subunit beta, fungi type: unnamed protein product; mitochondrial enoyl-[acyl-carrier protein] reductase / trans-2-enoyl-CoA reductase: unnamed protein product.
(21) Dodecanoyl-[acyl-carrier protein] + Malonyl-[acyl-carrier protein] => 3-Oxotetradecanoyl-[acp]. Dodecanoyl-[acyl-carrier protein] + Malonyl-[acyl-carrier protein] <=> 3-Oxotetradecanoyl-[acp] + CO2 + Acyl-carrier protein (R04726, EC 2.3.1.86). Catalysed by fatty acid synthase subunit alpha, fungi type: unnamed protein product.
(22) 3-Oxotetradecanoyl-[acp] => (3R)-3-Hydroxytetradecanoyl-[acyl-carrier protein]. (3R)-3-Hydroxytetradecanoyl-[acyl-carrier protein] + NADP+ <=> 3-Oxotetradecanoyl-[acp] + NADPH + H+ (R04566, EC 1.1.1.100, 2.3.1.86). Catalysed by 3-oxoacyl-[acyl-carrier protein] reductase: unnamed protein product; fatty acid synthase subunit alpha, fungi type: unnamed protein product.
(23) (3R)-3-Hydroxytetradecanoyl-[acyl-carrier protein] => trans-Tetradec-2-enoyl-[acp]. (3R)-3-Hydroxytetradecanoyl-[acyl-carrier protein] <=> trans-Tetradec-2-enoyl-[acp] + H2O (R04568, EC 2.3.1.86). Catalysed by fatty acid synthase subunit beta, fungi type: unnamed protein product.
(24) trans-Tetradec-2-enoyl-[acp] => Tetradecanoyl-[acp]. Tetradecanoyl-[acp] + NADP+ <=> trans-Tetradec-2-enoyl-[acp] + NADPH + H+ (R04967, EC 2.3.1.86, 1.3.1.-). Catalysed by fatty acid synthase subunit beta, fungi type: unnamed protein product; mitochondrial enoyl-[acyl-carrier protein] reductase / trans-2-enoyl-CoA reductase: unnamed protein product.
(25) Tetradecanoyl-[acp] + Malonyl-[acyl-carrier protein] => 3-Oxohexadecanoyl-[acp]. Tetradecanoyl-[acp] + Malonyl-[acyl-carrier protein] <=> 3-Oxohexadecanoyl-[acp] + CO2 + Acyl-carrier protein (R04968, EC 2.3.1.86). Catalysed by fatty acid synthase subunit alpha, fungi type: unnamed protein product.
(26) 3-Oxohexadecanoyl-[acp] => (3R)-3-Hydroxypalmitoyl-[acyl-carrier protein]. (3R)-3-Hydroxypalmitoyl-[acyl-carrier protein] + NADP+ <=> 3-Oxohexadecanoyl-[acp] + NADPH + H+ (R04543, EC 1.1.1.100, 2.3.1.86). Catalysed by 3-oxoacyl-[acyl-carrier protein] reductase: unnamed protein product; fatty acid synthase subunit alpha, fungi type: unnamed protein product.
(27) (3R)-3-Hydroxypalmitoyl-[acyl-carrier protein] => trans-Hexadec-2-enoyl-[acp]. (3R)-3-Hydroxypalmitoyl-[acyl-carrier protein] <=> trans-Hexadec-2-enoyl-[acp] + H2O (R04544, EC 2.3.1.86). Catalysed by fatty acid synthase subunit beta, fungi type: unnamed protein product.
(28) trans-Hexadec-2-enoyl-[acp] => Hexadecanoyl-[acp]. Hexadecanoyl-[acp] + NADP+ <=> trans-Hexadec-2-enoyl-[acp] + NADPH + H+ (R04970, EC 2.3.1.86, 1.3.1.-). Catalysed by fatty acid synthase subunit beta, fungi type: unnamed protein product; mitochondrial enoyl-[acyl-carrier protein] reductase / trans-2-enoyl-CoA reductase: unnamed protein product.

[Reaction sequence 2]
(1) Palmitoyl-CoA => trans-Hexadec-2-enoyl-CoA. Palmitoyl-CoA + FAD <=> trans-Hexadec-2-enoyl-CoA + FADH2 (R01279, EC 1.3.3.6, 1.3.8.7). Catalysed by acyl-CoA oxidase: unnamed protein product (AO090005000479), unnamed protein product (AO090010000014), unnamed protein product (AO090026000762); acyl-CoA dehydrogenase: unnamed protein product (AO090005000494), unnamed protein product (AO090009000596).
(2) trans-Hexadec-2-enoyl-CoA <=> (S)-3-Hydroxyhexadecanoyl-CoA. (S)-3-Hydroxyhexadecanoyl-CoA <=> trans-Hexadec-2-enoyl-CoA + H2O (R04738, EC 4.2.1.17). Catalysed by enoyl-CoA hydratase: unnamed protein product (AO090011000537).
(3) (S)-3-Hydroxyhexadecanoyl-CoA <=> 3-Oxopalmitoyl-CoA. (S)-3-Hydroxyhexadecanoyl-CoA + NAD+ <=> 3-Oxopalmitoyl-CoA + NADH + H+ (R04737, EC 1.1.1.35). Catalysed by 3-hydroxyacyl-CoA dehydrogenase: unnamed protein product (AO090009000113).
(4) 3-Oxopalmitoyl-CoA <=> Tetradecanoyl-CoA + Acetyl-CoA. Tetradecanoyl-CoA + Acetyl-CoA <=> CoA + 3-Oxopalmitoyl-CoA (R03991, EC 2.3.1.16). Catalysed by acetyl-CoA acyltransferase 1: unnamed protein product (AO090003001121), unnamed protein product (AO090005000090), unnamed protein product (AO090012000715), unnamed protein product (AO090026000515).
(5) Tetradecanoyl-CoA => trans-Tetradec-2-enoyl-CoA. Tetradecanoyl-CoA + FAD <=> trans-Tetradec-2-enoyl-CoA + FADH2 (R03990, EC 1.3.3.6, 1.3.8.7). Catalysed by acyl-CoA oxidase: unnamed protein product; acyl-CoA dehydrogenase: unnamed protein product.
(6) trans-Tetradec-2-enoyl-CoA <=> (S)-3-Hydroxytetradecanoyl-CoA. (S)-3-Hydroxytetradecanoyl-CoA <=> trans-Tetradec-2-enoyl-CoA + H2O (R04740, EC 4.2.1.17). Catalysed by enoyl-CoA hydratase: unnamed protein product.
(7) (S)-3-Hydroxytetradecanoyl-CoA <=> 3-Oxotetradecanoyl-CoA. (S)-3-Hydroxytetradecanoyl-CoA + NAD+ <=> 3-Oxotetradecanoyl-CoA + NADH (R04739, EC 1.1.1.35). Catalysed by 3-hydroxyacyl-CoA dehydrogenase: unnamed protein product.
(8) 3-Oxotetradecanoyl-CoA <=> Lauroyl-CoA + Acetyl-CoA. Lauroyl-CoA + Acetyl-CoA <=> CoA + 3-Oxotetradecanoyl-CoA (R03858, EC 2.3.1.16). Catalysed by acetyl-CoA acyltransferase 1: unnamed protein product.
(9) Lauroyl-CoA => 2-trans-Dodecenoyl-CoA. Lauroyl-CoA + FAD <=> 2-trans-Dodecenoyl-CoA + FADH2 (R03857, EC 1.3.3.6, 1.3.8.7). Catalysed by acyl-CoA oxidase: unnamed protein product; acyl-CoA dehydrogenase: unnamed protein product.
(10) 2-trans-Dodecenoyl-CoA <=> (S)-3-Hydroxydodecanoyl-CoA. (S)-3-Hydroxydodecanoyl-CoA <=> 2-trans-Dodecenoyl-CoA + H2O (R04170, EC 4.2.1.17). Catalysed by enoyl-CoA hydratase: unnamed protein product.
(11) (S)-3-Hydroxydodecanoyl-CoA <=> 3-Oxododecanoyl-CoA. (S)-3-Hydroxydodecanoyl-CoA + NAD+ <=> 3-Oxododecanoyl-CoA + NADH + H+ (R04741, EC 1.1.1.35). Catalysed by 3-hydroxyacyl-CoA dehydrogenase: unnamed protein product.
(12) 3-Oxododecanoyl-CoA <=> Decanoyl-CoA + Acetyl-CoA. Decanoyl-CoA + Acetyl-CoA <=> CoA + 3-Oxododecanoyl-CoA (R04742, EC 2.3.1.16). Catalysed by acetyl-CoA acyltransferase 1: unnamed protein product.
(13) Decanoyl-CoA => trans-Dec-2-enoyl-CoA. Decanoyl-CoA + FAD <=> trans-Dec-2-enoyl-CoA + FADH2 (R04754, EC 1.3.3.6, 1.3.8.7). Catalysed by acyl-CoA oxidase: unnamed protein product; acyl-CoA dehydrogenase: unnamed protein product.
(14) trans-Dec-2-enoyl-CoA <=> (S)-Hydroxydecanoyl-CoA. (S)-Hydroxydecanoyl-CoA <=> trans-Dec-2-enoyl-CoA + H2O (R04744, EC 4.2.1.17). Catalysed by enoyl-CoA hydratase: unnamed protein product.
(15) (S)-Hydroxydecanoyl-CoA <=> 3-Oxodecanoyl-CoA. (S)-Hydroxydecanoyl-CoA + NAD+ <=> 3-Oxodecanoyl-CoA + NADH + H+ (R04743, EC 1.1.1.35). Catalysed by 3-hydroxyacyl-CoA dehydrogenase: unnamed protein product.
(16) 3-Oxodecanoyl-CoA <=> Octanoyl-CoA + Acetyl-CoA. Octanoyl-CoA + Acetyl-CoA <=> CoA + 3-Oxodecanoyl-CoA (R03778, EC 2.3.1.16). Catalysed by acetyl-CoA acyltransferase 1: unnamed protein product.
(17) Octanoyl-CoA => trans-Oct-2-enoyl-CoA. Octanoyl-CoA + FAD <=> trans-Oct-2-enoyl-CoA + FADH2 (R03777, EC 1.3.3.6, 1.3.8.7). Catalysed by acyl-CoA oxidase: unnamed protein product; acyl-CoA dehydrogenase: unnamed protein product.
(18) trans-Oct-2-enoyl-CoA <=> (S)-3-Hydroxyoctanoyl-CoA. (S)-3-Hydroxyoctanoyl-CoA <=> trans-Oct-2-enoyl-CoA + H2O (R04746, EC 4.2.1.17). Catalysed by enoyl-CoA hydratase: unnamed protein product.
(19) (S)-3-Hydroxyoctanoyl-CoA <=> 3-Oxooctanoyl-CoA. (S)-3-Hydroxyoctanoyl-CoA + NAD+ <=> 3-Oxooctanoyl-CoA + NADH + H+ (R04745, EC 1.1.1.35). Catalysed by 3-hydroxyacyl-CoA dehydrogenase: unnamed protein product.
(20) 3-Oxooctanoyl-CoA <=> Hexanoyl-CoA + Acetyl-CoA. Hexanoyl-CoA + Acetyl-CoA <=> CoA + 3-Oxooctanoyl-CoA (R04747, EC 2.3.1.16). Catalysed by acetyl-CoA acyltransferase 1: unnamed protein product.
(21) Hexanoyl-CoA => trans-Hex-2-enoyl-CoA. Hexanoyl-CoA + FAD <=> trans-Hex-2-enoyl-CoA + FADH2 (R04751, EC 1.3.3.6, 1.3.8.5, 1.3.8.7). Catalysed by acyl-CoA oxidase: unnamed protein product; acyl-CoA dehydrogenase: unnamed protein product; short-chain 2-methylacyl-CoA dehydrogenase: unnamed protein product (AO090005001248).
(22) trans-Hex-2-enoyl-CoA <=> (S)-Hydroxyhexanoyl-CoA. (S)-Hydroxyhexanoyl-CoA <=> trans-Hex-2-enoyl-CoA + H2O (R04749, EC 4.2.1.17). Catalysed by enoyl-CoA hydratase: unnamed protein product.
(23) (S)-Hydroxyhexanoyl-CoA <=> 3-Oxohexanoyl-CoA. (S)-Hydroxyhexanoyl-CoA + NAD+ <=> 3-Oxohexanoyl-CoA + NADH + H+ (R04748, EC 1.1.1.35). Catalysed by 3-hydroxyacyl-CoA dehydrogenase: unnamed protein product.
(24) 3-Oxohexanoyl-CoA <=> Butanoyl-CoA + Acetyl-CoA. Acetyl-CoA + Butanoyl-CoA <=> CoA + 3-Oxohexanoyl-CoA (R01177, EC 2.3.1.16, 2.3.1.9). Catalysed by acetyl-CoA C-acetyltransferase: unnamed protein product (AO090103000012), unnamed protein product (AO090103000406); acetyl-CoA acyltransferase 1: unnamed protein product.
(25) Butanoyl-CoA <=> Crotonoyl-CoA. Butanoyl-CoA + FAD <=> FADH2 + Crotonoyl-CoA (R01175, EC 1.3.3.6, 1.3.8.7). Catalysed by acyl-CoA oxidase: unnamed protein product; acyl-CoA dehydrogenase: unnamed protein product; short-chain 2-methylacyl-CoA dehydrogenase: unnamed protein product.
(26) Crotonoyl-CoA <=> (S)-3-Hydroxybutanoyl-CoA. (S)-3-Hydroxybutanoyl-CoA <=> Crotonoyl-CoA + H2O (R03026, EC 4.2.1.17). Catalysed by enoyl-CoA hydratase: unnamed protein product.
(27) (S)-3-Hydroxybutanoyl-CoA <=> Acetoacetyl-CoA. (S)-3-Hydroxybutanoyl-CoA + NAD+ <=> Acetoacetyl-CoA + NADH + H+ (R01975, EC 1.1.1.35). Catalysed by 3-hydroxyacyl-CoA dehydrogenase: unnamed protein product.
(28) Acetoacetyl-CoA <=> Acetyl-CoA. 2 Acetyl-CoA <=> CoA + Acetoacetyl-CoA (R00238, EC 2.3.1.16, 2.3.1.9). Catalysed by acetyl-CoA C-acetyltransferase: unnamed protein product; acetyl-CoA acyltransferase 1: unnamed protein product.

[Reaction sequence 3]
(1) Acetyl-CoA => Malonyl-CoA. ATP + Acetyl-CoA + HCO3- <=> ADP + Orthophosphate + Malonyl-CoA (R00742, EC 6.4.1.2). Catalysed by acetyl-CoA carboxylase / biotin carboxylase 1: unnamed protein product (AO090011000838).
(2) Malonyl-CoA => Malonyl-[acyl-carrier protein]. Malonyl-CoA + Acyl-carrier protein <=> CoA + Malonyl-[acyl-carrier protein] (R01626, EC 2.3.1.39, 2.3.1.86). Catalysed by [acyl-carrier-protein] S-malonyltransferase: unnamed protein product (AO090672000003); fatty acid synthase subunit beta, fungi type: unnamed protein product.
(3) From the substrate of step 1: Acetyl-CoA => Acetyl-[acyl-carrier protein]. Acetyl-CoA + Acyl-carrier protein <=> CoA + Acetyl-[acyl-carrier protein] (R01624, EC 2.3.1.86). Catalysed by fatty acid synthase subunit beta, fungi type: unnamed protein product.
(4) Acetyl-[acyl-carrier protein] + Malonyl-[acyl-carrier protein] => Acetoacetyl-[acp]. Reaction R04355 (unnamed protein product), as in step 1 of reaction sequence 1.

[Reaction sequence 4 (genes listed for only part of it)]
(1) Acyl-CoA + Acetyl-CoA => 3-Oxoacyl-CoA. Reaction R00391. No gene is listed for this step.
(2) 3-Oxoacyl-CoA => (3S)-3-Hydroxyacyl-CoA. (3S)-3-Hydroxyacyl-CoA + NAD+ <=> 3-Oxoacyl-CoA + NADH + H+ (R01778, EC 1.1.1.35). Catalysed by 3-hydroxyacyl-CoA dehydrogenase: unnamed protein product.
(3) (3S)-3-Hydroxyacyl-CoA => trans-2,3-Dehydroacyl-CoA. (3S)-3-Hydroxyacyl-CoA <=> trans-2,3-Dehydroacyl-CoA + H2O (R02685, EC 4.2.1.17). Catalysed by enoyl-CoA hydratase: unnamed protein product.
(4) trans-2,3-Dehydroacyl-CoA => Acyl-CoA. Acyl-CoA + NADP+ <=> trans-2,3-Dehydroacyl-CoA + NADPH + H+ (R07162, EC 1.3.1.38). Catalysed by mitochondrial enoyl-[acyl-carrier protein] reductase / trans-2-enoyl-CoA reductase: unnamed protein product.
(5) From the substrate of step 1: Butanoyl-CoA + Acetyl-CoA <=> 3-Oxohexanoyl-CoA. Reaction R01177 (unnamed protein product), as in step 24 of reaction sequence 2.
(6) 3-Oxohexanoyl-CoA <=> (S)-Hydroxyhexanoyl-CoA. Reaction R04748 (unnamed protein product), as in step 23 of reaction sequence 2.
(7) (S)-Hydroxyhexanoyl-CoA <=> trans-Hex-2-enoyl-CoA. Reaction R04749 (unnamed protein product), as in step 22 of reaction sequence 2.
(8) trans-Hex-2-enoyl-CoA => Hexanoyl-CoA. trans-Hex-2-enoyl-CoA + NADPH + H+ <=> Hexanoyl-CoA + NADP+ (R06985, EC 1.3.1.38). Catalysed by mitochondrial enoyl-[acyl-carrier protein] reductase / trans-2-enoyl-CoA reductase: unnamed protein product.
(9) Hexanoyl-CoA + Acetyl-CoA <=> 3-Oxooctanoyl-CoA. Reaction R04747 (unnamed protein product), as in step 20 of reaction sequence 2.
(10) 3-Oxooctanoyl-CoA <=> (S)-3-Hydroxyoctanoyl-CoA. Reaction R04745 (unnamed protein product), as in step 19 of reaction sequence 2.
(11) (S)-3-Hydroxyoctanoyl-CoA <=> trans-Oct-2-enoyl-CoA. Reaction R04746 (unnamed protein product), as in step 18 of reaction sequence 2.
(12) trans-Oct-2-enoyl-CoA => Octanoyl-CoA. Octanoyl-CoA + NADP+ <=> trans-Oct-2-enoyl-CoA + NADPH + H+ (R03776, EC 1.3.1.38). Catalysed by mitochondrial enoyl-[acyl-carrier protein] reductase / trans-2-enoyl-CoA reductase: unnamed protein product.
(13) Octanoyl-CoA + Acetyl-CoA <=> 3-Oxodecanoyl-CoA. Reaction R03778 (unnamed protein product), as in step 16 of reaction sequence 2.
(14) 3-Oxodecanoyl-CoA <=> (S)-Hydroxydecanoyl-CoA. Reaction R04743 (unnamed protein product), as in step 15 of reaction sequence 2.
(15) (S)-Hydroxydecanoyl-CoA <=> trans-Dec-2-enoyl-CoA. Reaction R04744 (unnamed protein product), as in step 14 of reaction sequence 2.
(16) trans-Dec-2-enoyl-CoA => Decanoyl-CoA. Decanoyl-CoA + NADP+ <=> trans-Dec-2-enoyl-CoA + NADPH + H+ (R04753, EC 1.3.1.38). Catalysed by mitochondrial enoyl-[acyl-carrier protein] reductase / trans-2-enoyl-CoA reductase: unnamed protein product.
(17) Decanoyl-CoA + Acetyl-CoA <=> 3-Oxododecanoyl-CoA. Reaction R04742 (unnamed protein product), as in step 12 of reaction sequence 2.
(18) 3-Oxododecanoyl-CoA <=> (S)-3-Hydroxydodecanoyl-CoA. Reaction R04741 (unnamed protein product), as in step 11 of reaction sequence 2.
(19) (S)-3-Hydroxydodecanoyl-CoA <=> 2-trans-Dodecenoyl-CoA. Reaction R04170 (unnamed protein product), as in step 10 of reaction sequence 2.
(20) 2-trans-Dodecenoyl-CoA => Lauroyl-CoA. Lauroyl-CoA + NADP+ <=> 2-trans-Dodecenoyl-CoA + NADPH + H+ (R03856, EC 1.3.1.38). Catalysed by mitochondrial enoyl-[acyl-carrier protein] reductase / trans-2-enoyl-CoA reductase: unnamed protein product.
(21) Lauroyl-CoA + Acetyl-CoA <=> 3-Oxotetradecanoyl-CoA. Reaction R03858 (unnamed protein product), as in step 8 of reaction sequence 2.
(22) 3-Oxotetradecanoyl-CoA <=> (S)-3-Hydroxytetradecanoyl-CoA. Reaction R04739 (unnamed protein product), as in step 7 of reaction sequence 2.
(23) (S)-3-Hydroxytetradecanoyl-CoA <=> trans-Tetradec-2-enoyl-CoA. Reaction R04740 (unnamed protein product), as in step 6 of reaction sequence 2.
(24) trans-Tetradec-2-enoyl-CoA => Tetradecanoyl-CoA. Tetradecanoyl-CoA + NADP+ <=> trans-Tetradec-2-enoyl-CoA + NADPH + H+ (R03989, EC 1.3.1.38). Catalysed by mitochondrial enoyl-[acyl-carrier protein] reductase / trans-2-enoyl-CoA reductase: unnamed protein product.
(25) Tetradecanoyl-CoA + Acetyl-CoA <=> 3-Oxopalmitoyl-CoA. Reaction R03991 (unnamed protein product), as in step 4 of reaction sequence 2.
(26) 3-Oxopalmitoyl-CoA <=> (S)-3-Hydroxyhexadecanoyl-CoA. Reaction R04737 (unnamed protein product), as in step 3 of reaction sequence 2.
(27) (S)-3-Hydroxyhexadecanoyl-CoA <=> trans-Hexadec-2-enoyl-CoA. Reaction R04738 (unnamed protein product), as in step 2 of reaction sequence 2.
(28) trans-Hexadec-2-enoyl-CoA => Palmitoyl-CoA. Palmitoyl-CoA + NADP+ <=> trans-Hexadec-2-enoyl-CoA + NADPH + H+ (R01278, EC 1.3.1.38). Catalysed by mitochondrial enoyl-[acyl-carrier protein] reductase / trans-2-enoyl-CoA reductase: unnamed protein product.

[Reaction sequence 5 (genes listed for only part of it)]
(1) (6Z,9Z,12Z,15Z,18Z,21Z)-Tetracosahexaenoyl-CoA => (2E,6Z,9Z,12Z,15Z,18Z,21Z)-Tetracosaheptaenoyl-CoA. (6Z,9Z,12Z,15Z,18Z,21Z)-Tetracosahexaenoyl-CoA + Oxygen <=> (2E,6Z,9Z,12Z,15Z,18Z,21Z)-Tetracosaheptaenoyl-CoA + Hydrogen peroxide (R07934, EC 1.3.3.6). Catalysed by acyl-CoA oxidase: unnamed protein product.
(2) (2E,6Z,9Z,12Z,15Z,18Z,21Z)-Tetracosaheptaenoyl-CoA => (3R,6Z,9Z,12Z,15Z,18Z,21Z)-3-Hydroxytetracosahexaenoyl-CoA. Reaction R07935. No gene is listed for this step.
(3) (3R,6Z,9Z,12Z,15Z,18Z,21Z)-3-Hydroxytetracosahexaenoyl-CoA => (6Z,9Z,12Z,15Z,18Z,21Z)-3-Oxotetracosahexaenoyl-CoA. Reaction R07936. No gene is listed for this step.
(4) (6Z,9Z,12Z,15Z,18Z,21Z)-3-Oxotetracosahexaenoyl-CoA => (4Z,7Z,10Z,13Z,16Z,19Z)-Docosahexaenoyl-CoA. (4Z,7Z,10Z,13Z,16Z,19Z)-Docosahexaenoyl-CoA + Acetyl-CoA <=> CoA + (6Z,9Z,12Z,15Z,18Z,21Z)-3-Oxotetracosahexaenoyl-CoA (R07937, EC 2.3.1.16, 2.3.1.176). Catalysed by acetyl-CoA acyltransferase 1: unnamed protein product; sterol carrier protein 2: unnamed protein product (AO090003001431), unnamed protein product (AO090023000951).
(5) New starting compound: (6Z,9Z,12Z,15Z,18Z)-Tetracosapentaenoyl-CoA => (2E,6Z,9Z,12Z,15Z,18Z)-Tetracosahexaenoyl-CoA. (6Z,9Z,12Z,15Z,18Z)-Tetracosapentaenoyl-CoA + Oxygen <=> (2E,6Z,9Z,12Z,15Z,18Z)-Tetracosahexaenoyl-CoA + Hydrogen peroxide (R07950, EC 1.3.3.6). Catalysed by acyl-CoA oxidase: unnamed protein product.
(6) (2E,6Z,9Z,12Z,15Z,18Z)-Tetracosahexaenoyl-CoA => (3R,6Z,9Z,12Z,15Z,18Z)-3-Hydroxytetracosapentaenoyl-CoA. Reaction R07951. No gene is listed for this step.
(7) (3R,6Z,9Z,12Z,15Z,18Z)-3-Hydroxytetracosapentaenoyl-CoA => (6Z,9Z,12Z,15Z,18Z)-3-Oxotetracosapentaenoyl-CoA. Reaction R07952. No gene is listed for this step.
(8) (6Z,9Z,12Z,15Z,18Z)-3-Oxotetracosapentaenoyl-CoA => (4Z,7Z,10Z,13Z,16Z)-Docosapentaenoyl-CoA. (4Z,7Z,10Z,13Z,16Z)-Docosapentaenoyl-CoA + Acetyl-CoA <=> CoA + (6Z,9Z,12Z,15Z,18Z)-3-Oxotetracosapentaenoyl-CoA (R07953, EC 2.3.1.16, 2.3.1.176). Catalysed by acetyl-CoA acyltransferase 1: unnamed protein product; sterol carrier protein 2: unnamed protein product.

[Further reactions]
  Hexadecanoic acid => Palmitoyl-CoA. ATP + Hexadecanoic acid + CoA <=> AMP + Palmitoyl-CoA + Diphosphate (R01280, EC 6.2.1.3). Catalysed by long-chain-fatty-acid---CoA ligase: unnamed protein product (AO090011000642), unnamed protein product (AO090102000633).
  Hexadecanoyl-[acp] => 3-Oxostearoyl-[acp]. Hexadecanoyl-[acp] + Malonyl-[acyl-carrier protein] <=> 3-Oxostearoyl-[acp] + Acyl-carrier protein + CO2 (R07762, EC 2.3.1.199). Catalysed by fatty acid elongase 3: unnamed protein product (AO090003000572), unnamed protein product (AO090102000393).
  3-Oxostearoyl-[acp] => (3R)-3-Hydroxyoctadecanoyl-[acyl-carrier protein]. 3-Oxostearoyl-[acp] + NADPH + H+ <=> (3R)-3-Hydroxyoctadecanoyl-[acyl-carrier protein] + NADP+ (R07763, EC 1.1.1.100). Catalysed by 3-oxoacyl-[acyl-carrier protein] reductase: unnamed protein product.
  Hexadecanoyl-[acp] => Palmitoyl-CoA. Hexadecanoyl-[acp] + CoA <=> Palmitoyl-CoA + Acyl-carrier protein (R10700, EC 2.3.1.86). Catalysed by fatty acid synthase subunit beta, fungi type: unnamed protein product.
  Palmitoyl-CoA => Hexadecanoic acid. Palmitoyl-CoA + H2O <=> CoA + Hexadecanoic acid (R01274, EC 3.1.2.22). Catalysed by palmitoyl-protein thioesterase: unnamed protein product (AO090012000721).
  Palmitoyl-CoA => 3-Oxostearoyl-CoA. Malonyl-CoA + Palmitoyl-CoA <=> 3-Oxostearoyl-CoA + CoA + CO2 (R07758, EC 2.3.1.199). Catalysed by fatty acid elongase 3: unnamed protein product.
  3-Oxostearoyl-CoA => 3-Hydroxyoctadecanoyl-CoA. 3-Oxostearoyl-CoA + NADPH + H+ <=> 3-Hydroxyoctadecanoyl-CoA + NADP+ (R07759, EC 1.1.1.330). Catalysed by 17beta-estradiol 17-dehydrogenase / very-long-chain 3-oxoacyl-CoA reductase: unnamed protein product (AO090026000492).
  3-Hydroxyoctadecanoyl-CoA => (2E)-Octadecenoyl-CoA. 3-Hydroxyoctadecanoyl-CoA <=> (2E)-Octadecenoyl-CoA + H2O (R07760, EC 4.2.1.134). Catalysed by very-long-chain (3R)-3-hydroxyacyl-CoA dehydratase: unnamed protein product (AO090003001195), unnamed protein product (AO090005001257).
  (2E)-Octadecenoyl-CoA => Stearoyl-CoA. (2E)-Octadecenoyl-CoA + NADPH + H+ <=> Stearoyl-CoA + NADP+ (R07761, EC 1.3.1.93). Catalysed by very-long-chain enoyl-CoA reductase: unnamed protein product (AO090003001139), unnamed protein product (AO090038000096).
  Links Stearoyl-CoA and Oleoyl-CoA. Stearoyl-CoA + 2 Ferrocytochrome b5 + Oxygen + 2 H+ <=> Oleoyl-CoA + 2 Ferricytochrome b5 + 2 H2O (R02222, EC 1.14.19.1). Catalysed by stearoyl-CoA desaturase (Delta-9 desaturase): unnamed protein product (AO090005000456), unnamed protein product (AO090026000799), unnamed protein product (AO090102000339), unnamed protein product (AO090103000283).
  Links Oleoyl-CoA and Linoleoyl-CoA. Oleoyl-CoA + 2 Ferrocytochrome b5 + Oxygen + 2 H+ <=> Linoleoyl-CoA + 2 Ferricytochrome b5 + 2 H2O (R11043, EC 1.14.19.6). Catalysed by omega-6 fatty acid desaturase / acyl-lipid omega-6 desaturase (Delta-12 desaturase): unnamed protein product (AO090001000224).
  Linoleoyl-CoA => (9Z,12Z,15Z)-Octadecatrienoyl-CoA. Linoleoyl-CoA + 2 Ferrocytochrome b5 + Oxygen + 2 H+ <=> (9Z,12Z,15Z)-Octadecatrienoyl-CoA + 2 Ferricytochrome b5 + 2 H2O (R12205, EC 1.14.19.-). Catalysed by bifunctional Delta-12/omega-3 fatty acid desaturase: unnamed protein product (AO090010000714).
  Malonate => Malonyl-CoA. ATP + Malonate + CoA <=> AMP + Diphosphate + Malonyl-CoA (R12300, EC 6.2.1.76, 6.2.1.-). Catalysed by malonyl-CoA/methylmalonyl-CoA synthetase: unnamed protein product (AO090023000549).

This pathway is Fatty acid metabolism - Aspergillus oryzae.
KEGG pathway aor01212
Class: Pathway map

[Modules complete in this genome]
  beta-Oxidation, acyl-CoA synthesis (M00086)
  Fatty acid elongation in endoplasmic reticulum (M00415)
  Fatty acid biosynthesis, initiation (M00082)
  Fatty acid biosynthesis, elongation (M00083)
  beta-Oxidation (M00087)
